Pentose and glucuronate interconversions in Escherichia coli KTE170
Subsystem of AGORA2 Escherichia coli KTE170, a genome-scale metabolic model of Escherichia coli KTE170, version 2.01. It holds 30 reactions and 51 genes.

1. 2-dehydro-3-deoxy-D-pentonate aldolase (2DDPENGAL)
   2-Dehydro-3-deoxy-L-pentonate <=> glycolaldehyde + Pyruvate  (cytosol)
   Genes: WP_001198726.1

2. 2-Dehydro-3-deoxy-D-fuconate glycolaldehyde (DHDOFGA)
   2-Dehydro-3-deoxy-D-fuconate <=> (R)-lactaldehyde + Pyruvate  (cytosol)
   Genes: WP_001198726.1

3. lacaldehyde reductase (R-propane-1,2-diol forming) (LCARR), EC 1.1.1.77
   proton + (R)-lactaldehyde + Nicotinamide adenine dinucleotide - reduced <=> (R)-propane-1,2-diol + Nicotinamide adenine dinucleotide  (cytosol)
   Genes: A31O_RS06980 or WP_000013588.1

4. arabinose-5-phosphate isomerase (A5PISO), EC 5.3.1.13
   D-ribulose 5-phosphate(2-) <=> D-Arabinose 5-phosphate  (cytosol)
   Genes: (A31O_RS04755 or A31O_RS05825) or A31O_RS06770

5. ATP:D-arabinose 5-phosphotransferase (ARABDPT)
   D-Arabinose + ATP <=> ADP + D-Arabinose 5-phosphate + proton  (cytosol)
   Genes: A31O_RS02115

6. altronate hydrolase (ALTRH), EC 4.2.1.7
   D-Altronate => 2-Dehydro-3-deoxy-D-gluconate + Water  (cytosol)
   Genes: WP_001199383.1 or A31O_RS05265

7. 2-dehydro-3-deoxygluconokinase (DDGLK), EC 2.7.1.178, 2.7.1.45
   2-Dehydro-3-deoxy-D-gluconate + ATP => 2-Dehydro-3-deoxy-D-gluconate 6-phosphate + ADP + proton  (cytosol)
   Genes: A31O_RS03070

8. 2-deoxy-D-gluconate 3-dehydrogenase (DGC3D2)
   2-Dehydro-3-deoxy-D-gluconate + Nicotinamide adenine dinucleotide <=> 2,5-Diketo-3-deoxy-D-gluconate + proton + Nicotinamide adenine dinucleotide - reduced  (cytosol)
   Genes: WP_000603526.1 or A31O_RS06775

9. L-arabinose isomerase (ARAI), EC 5.3.1.4
   L-arabinose <=> L-Ribulose  (cytosol)
   Genes: (WP_000151722.1 or A31O_RS21715) or (A31O_RS10765 or WP_001170697.1 or A31O_RS13425)

10. 2-deoxy-D-gluconate 3-dehydrogenase (DOGDH)
   2-Deoxy-D-gluconate + Nicotinamide adenine dinucleotide <=> 3-Dehydro-2-deoxy-D-gluconate + proton + Nicotinamide adenine dinucleotide - reduced  (cytosol)
   Genes: WP_000603526.1 or A31O_RS06775

11. D ribose aldose ketose isomerase (DRIBI)
   D-ribose <=> D-ribulose  (cytosol)
   Genes: A31O_RS15030

12. L-Galactono-1,4-lactone:oxygen 3-oxidoreductase (GLACOR)
   L-Galactono-1,4-lactone + O2 <=> L-ascorbate + Hydrogen peroxide + proton  (cytosol)
   Genes: WP_000853963.1

13. D-Gluconate:NAD+ 5-oxidoreductase (GLCNOR)
   D-gluconate + Nicotinamide adenine dinucleotide <=> 5-Dehydro-D-gluconate + proton + Nicotinamide adenine dinucleotide - reduced  (cytosol)
   Genes: WP_000998695.1

14. D-Galactono-1,4-lactone hydroxyacylhydrolase (GLHAH)
   gamma-D-Galactonolactone + Water <=> D-Galactonate + proton  (cytosol)
   Genes: WP_000635534.1

15. ATP:D-galacturonate 1-phosphotransferase (GLRNTPT)
   ATP + D-Galacturonate <=> ADP + D-Galacturonate 1-phosphate  (cytosol)
   Genes: WP_001295424.1

16. glucuronate isomerase (D-glucuronate) (GUI1), EC 5.3.1.12
   D-glucuronate <=> D-Fructuronate  (cytosol)
   Genes: (WP_000187438.1 or A31O_RS05260) or WP_000586468.1

17. Mannonate oxidoreductase (MANAO), EC 1.1.1.57
   D-Mannonate + Nicotinamide adenine dinucleotide <=> D-Fructuronate + proton + Nicotinamide adenine dinucleotide - reduced  (cytosol)
   Genes: A31O_RS22490 or WP_001091919.1 or WP_000527819.1 or A31O_RS05650 or A31O_RS13855 or WP_000208205.1

18. glucuronate isomerase (D-galacturonate) (GUI2), EC 5.3.1.12
   D-Galacturonate <=> D-Tagaturonate  (cytosol)
   Genes: (WP_000187438.1 or A31O_RS05260) or WP_000586468.1

19. tagaturonate reductase (TAGURr), EC 1.1.1.58
   D-Altronate + Nicotinamide adenine dinucleotide <=> proton + Nicotinamide adenine dinucleotide - reduced + D-Tagaturonate  (cytosol)
   Genes: WP_000854634.1 or A31O_RS13960

20. 3-keto-L-gulonate 6-phosphate decarboxylase (KG6PDC), EC 4.1.1.85
   3-keto-L-gulonate-6-phosphate + proton => Carbon dioxide + L-Xylulose 5-phosphate  (cytosol)
   Genes: A31O_RS23245

21. L-ribulose-5-phosphate 3-epimerase (RB5PE), EC 5.1.3.22, 5.-.-.-
   L-Ribulose 5-phosphate <=> L-Xylulose 5-phosphate  (cytosol)
   Genes: 1182737.3.4413_38.peg

22. D-mannonate hydrolyase (MNNH), EC 4.2.1.8
   D-Mannonate => 2-Dehydro-3-deoxy-D-gluconate + Water  (cytosol)
   Genes: WP_000438562.1 or A31O_RS22495

23. ATP:D-ribulose-5-phosphate 1-phosphotransferase (PRKIN), EC 2.7.1.19
   ATP + D-ribulose 5-phosphate(2-) <=> ADP + proton + D-Ribulose 1,5-bisphosphate  (cytosol)
   Genes: WP_001274680.1 or A31O_RS22090

24. L-ribulose-phosphate 4-epimerase (RBP4E), EC 5.1.3.4
   L-Ribulose 5-phosphate <=> D-xylulose 5-phosphate(2-)  (cytosol)
   Genes: A31O_RS21720 or WP_000893130.1 or WP_000888652.1

25. Rhamnulokinase (RMK2), EC 2.7.1.5
   ATP + L-xylulose <=> ADP + proton + L-Xylulose 1-phosphate  (cytosol)
   Genes: WP_000144068.1 or A31O_RS01100

26. UDP-glucose 4,6-hydro-lyase (UDP-4-dehydro-6-deoxy-D-glucose-forming) (UDPG46HL)
   UDPglucose <=> Water + UDP-4-dehydro-6-deoxy-D-glucose  (cytosol)
   Genes: WP_000438562.1 or A31O_RS22495

27. UDPglucoseNAD+ oxidoreductase (UDPGDr), EC 1.1.1.22
   Water + 2 Nicotinamide adenine dinucleotide + UDPglucose <=> 3 proton + 2 Nicotinamide adenine dinucleotide - reduced + UDP-D-glucuronate  (cytosol)
   Genes: A31O_RS10865 or WP_000704867.1

28. xylose isomerase (XYLI1), EC 5.3.1.5
   aldehydo-D-xylose <=> D-xylulose  (cytosol)
   Genes: (WP_001149573.1 or A31O_RS02840) or (A31O_RS24065 or WP_000789993.1)

29. 3-Dehydro-L-gulonate:NAD+ 2-oxidoreductase (3DGUR), EC 1.1.1.130
   3-dehydro-L-gulonate + Nicotinamide adenine dinucleotide phosphate <=> (4R,5S)-4,5,6-trihydroxy-2,3-dioxohexanoate + proton + Nicotinamide adenine dinucleotide phosphate - reduced  (cytosol)
   Genes: A31O_RS02790 or A31O_RS02790

30. 2,3 dioxo-L-gulonate reductase (DOGULNR), EC 1.1.1.-
   (4R,5S)-4,5,6-trihydroxy-2,3-dioxohexanoate + proton + Nicotinamide adenine dinucleotide - reduced => 3-dehydro-L-gulonate + Nicotinamide adenine dinucleotide  (cytosol)
   Genes: A31O_RS02790 or A31O_RS02790

Genes: WP_001198726.1, A31O_RS02790, A31O_RS04755, A31O_RS05825, A31O_RS06770, WP_001199383.1, A31O_RS05265, A31O_RS02115, WP_000151722.1, A31O_RS21715, A31O_RS10765, WP_001170697.1, A31O_RS13425, A31O_RS03070, WP_000603526.1, A31O_RS06775, A31O_RS15030, WP_000853963.1, WP_000998695.1, WP_000635534.1, WP_001295424.1, WP_000187438.1, A31O_RS05260, WP_000586468.1, A31O_RS23245, A31O_RS06980, WP_000013588.1, A31O_RS22490, WP_001091919.1, WP_000527819.1, A31O_RS05650, A31O_RS13855, WP_000208205.1, WP_000438562.1, A31O_RS22495, WP_001274680.1, A31O_RS22090, 1182737.3.4413_38.peg, A31O_RS21720, WP_000893130.1, WP_000888652.1, WP_000144068.1, A31O_RS01100, WP_000854634.1, A31O_RS13960, A31O_RS10865, WP_000704867.1, WP_001149573.1, A31O_RS02840, A31O_RS24065, WP_000789993.1